Reactions with no subsystem in Saccharomyces cerevisiae S288C
Subsystem of iFF708 (Sophlechim/Modelagem-in-silico-de-plataformas-microbianas-em-escala-gen-mica), a genome-scale metabolic model of Saccharomyces cerevisiae S288C. It holds 6 reactions.

1. Malonate semialdehyde formation
   oxaloacetate_C4H4O5 -> CO2_CO2 + malonate semialdehyde  (cytosol)

2. 3-HP Production
   malonate semialdehyde + NADPH_C21H30N7O17P3 -> NADP(+)_C21H28N7O17P3 + hydroxypropionic acid_3HP  (cytosol)

3. Transport of 3-HP, extracellular
   hydroxypropionic acid_3HP [cytosol] <-> hydroxypropionic acid_3HP [extracellular space]

4. Malonyl_CoA reductase
   NADPH_C21H30N7O17P3 + malonyl-CoA_C24H38N7O19P3S -> NADP(+)_C21H28N7O17P3 + malonate semialdehyde + coenzyme A_C21H36N7O16P3S  (cytosol)

5. Phosphate acetyltransferase (PTA)
   acetyl-P + coenzyme A_C21H36N7O16P3S <-> acetyl-CoA_C23H38N7O17P3S + phosphate_H3O4P  (cytosol)

6. Phosphate acetylating (PK)
   D-xylulose 5-phosphate_C5H11O8P + phosphate_H3O4P <-> acetyl-P + D-glyceraldehyde 3-phosphate_C3H7O6P  (cytosol)